One subsystem of Path2Models BMID000000140522, a genome-scale metabolic model of Mycoplasma suis (strain KI_3806): 5 reactions and 4 genes.
The model assigns no subsystems; reactions are grouped by the KEGG pathway of their KEGG reaction, so a group may be only a fragment of its pathway. Arrows are two-way because the pipeline did not curate directions.

reaction | equation | compartment | EC | gene rule | PMID
alpha-D-Glucose 6-phosphate ketol-isomerase | beta-D-fructofuranose 6-phosphate(2-) ⇌ alpha-D-glucose 6-phosphate(2-) | intracellular | 5.3.1.9 | Msui00140 or MetaCyc_GHCI_15_MONOMER | -
Protein-N(pai)-phosphohistidine:sugar N(pai)-phosphotransferase | 2 H(+) + alpha-D-glucose 6-phosphate(2-) + Protein histidine ⇌ D-glucopyranose + Protein N(pi)-phospho-L-histidine | intracellular | 2.7.1.69 | Msui00120 | -
Protein-N(pai)-phosphohistidine:sugar N(pai)-phosphotransferase | 2 H(+) + N-acetyl-beta-muramate 6-phosphate + Protein histidine ⇌ N-acetylmuramate + Protein N(pi)-phospho-L-histidine | intracellular | 2.7.1.69 | Msui00120 | -
alpha-D-Glucose 1-phosphate 1,6-phosphomutase | alpha-D-glucose 6-phosphate(2-) ⇌ alpha-D-glucose 1-phosphate(2-) | intracellular | 5.4.2.10, 5.4.2.2, 5.4.2.5, 5.4.2.6, 5.4.2.8 | MetaCyc_GHCI_37_MONOMER | -
D-mannose 6-phosphate 1,6-phosphomutase | alpha-D-mannose 1-phosphate(2-) ⇌ D-mannopyranose 6-phosphate(2-) | intracellular | 5.4.2.8 | MetaCyc_GHCI_37_MONOMER | -

Subsystem: Amino sugar and nucleotide sugar metabolism